# Phosphotransferase system (PTS) - Bacillus amyloliquefaciens TA208
KEGG pathway baz02060
Organism: Bacillus amyloliquefaciens TA208 (Prokaryotes > Bacteria > Bacilli > Bacillus)
The steps and any description are KEGG's general ones. This genome's genes are matched to them by orthology.
Class: Environmental Information Processing > Membrane transport

The phosphoenolpyruvate (PEP)-dependent phosphotransferase system (PTS) is a major mechanism used by bacteria for uptake of carbohydrates, particularly hexoses, hexitols, and disaccharides, where the source of energy is from PEP. The PTS consists of two general components, enzyme I (EI) and histidine phosphocarrier protein (HPr), and of membrane-bound sugar specific permeases (enzymes II). Each enzyme II (EII) complex consists of one or two hydrophobic integral membrane domains (domains C and D) and two hydrophilic domains (domains A and B). EII complexes may exist as distinct proteins or as a single multidomain protein. The PTS catalyzes the uptake of carbohydrates and their conversion into their respective phosphoesters during transport. There are four successive phosphoryl transfers in the PTS. Initial autophosphorylation of EI, using PEP as a substrate, is followed by transfer of the phosphoryl group from EI to HPr. EIIA catalyzes the self-phosphoryl transfer from HPr after which the phosphoryl group is transferred to histidine or cysteine residues of EIIB. The sugar is transported through the membrane-bound EIIC and is phosphorylated by the appropriate sugar-specific EIIB.

[Interactions and regulation (reference wiring, genes placed by orthology)]
- ptsI activates ptsH by phosphorylation.
- ptsH activates ypqE, nagP, sacP/murP, bglP, the complex of treP + ypqE, the complex of lacE + lacF, the complex of ywbA/licC/ydhO + licB/ydhM + licA/ydhN, mtlA2/mtlA1, ptsG and manP by phosphorylation.
- ypqE is linked to D-Glucose 6-phosphate (relation type not given).
- ptsG is linked to D-Glucose 6-phosphate (relation type not given).
- nagP is linked to N-Acetyl-D-glucosamine 6-phosphate (relation type not given).
- ypqE is linked to Maltose 6'-phosphate/D-Glucose 6-phosphate (relation type not given).
- bglP is linked to Arbutin 6-phosphate/Salicin 6-phosphate (relation type not given).
- sacP/murP is linked to Sucrose 6-phosphate (relation type not given).
- ypqE is linked to Arbutin 6-phosphate/Salicin 6-phosphate/6-Phospho-beta-D-glucosyl-(1,4)-D-glucose (relation type not given).
- ypqE is linked to N-Acetylmuramic acid 6-phosphate (relation type not given).
- The complex of treP + ypqE is linked to alpha,alpha'-Trehalose 6-phosphate (relation type not given).
- manP activates D-Mannose 6-phosphate by phosphorylation.
- mtlA2/mtlA1 is linked to D-Mannitol 1-phosphate (relation type not given).
- The complex of lacE + lacF is linked to Lactose 6'-phosphate (relation type not given).
- The complex of ywbA/licC/ydhO + licB/ydhM + licA/ydhN is linked to N,N'-Diacetylchitobiose 6'-phosphate/6-Phospho-beta-D-glucosyl-(1,4)-D-glucose (relation type not given).
- ptsH activates fruA by phosphorylation.
- D-Glucose is linked to ypqE (relation type not given).
- fruK is linked to beta-D-Fructose 1,6-bisphosphate (relation type not given).
- N-Acetyl-D-glucosamine is linked to nagP (relation type not given).
- Maltose/D-Glucose is linked to ypqE (relation type not given).
- D-Glucose/D-Glucoside is linked to ptsG (relation type not given).
- Sucrose is linked to sacP/murP (relation type not given).
- Arbutin/Salicin is linked to bglP (relation type not given).
- Arbutin/Salicin/Cellobiose is linked to ypqE (relation type not given).
- alpha,alpha-Trehalose is linked to the complex of treP + ypqE (relation type not given).
- N-Acetylmuramate is linked to ypqE (relation type not given).
- Lactose is linked to the complex of lacE + lacF (relation type not given).
- Mannitol is linked to mtlA2/mtlA1 (relation type not given).
- D-Mannose activates manP by phosphorylation.
- Cellobiose/Chitobiose is linked to the complex of ywbA/licC/ydhO + licB/ydhM + licA/ydhN (relation type not given).

[Genes]
- ptsI (BAMTA208_10190): phosphotransferase system (PTS) enzyme I [K08483; EC 2.7.3.9]
- ptsH (BAMTA208_10195): phosphocarrier protein HPr [K02784]
- ptsG (BAMTA208_10200): phosphotransferase system (PTS) glucose-specific enzyme IICBA component [K20118; EC 2.7.1.199]
- ypqE (BAMTA208_05855): phosphotransferase system enzyme IIA component [K02777; EC 2.7.1.-]
- nagP (BAMTA208_03500): phosphotransferase system (PTS) N-acetylglucosamine-specific enzyme IICB component [K02804; EC 2.7.1.193]
- sacP (BAMTA208_19250): phosphotransferase system (PTS) sucrose-specific enzyme IIBC component [K02810; EC 2.7.1.211]
- murP (BAMTA208_00870): N-acetyl muramic acid-specific phosphotransferase system, EIIBC component [K02810; EC 2.7.1.211]
- bglP (BAMTA208_19825): phosphotransferase system (PTS) beta-glucoside-specific enzyme IIBCA component [K02757; EC 2.7.1.-]
- malP (BAMTA208_03785): PTS system, maltose-specific enzyme IIBC component [K02750; EC 2.7.1.208, 2.7.1.-]
- treP (BAMTA208_03535): TreP [K02819; EC 2.7.1.201]
- manP (BAMTA208_13295): ManP [K25814; EC 2.7.1.191]
- mtlA2 (BAMTA208_01860): Mannitol-specific phosphotransferase enzyme IIA component [K02798; EC 2.7.1.197]
- mtlA1 (BAMTA208_01855): PTS system, mannitol-specific enzyme II, BC component [K02800; EC 2.7.1.197]
- lacF (BAMTA208_11100): LacF [K02786; EC 2.7.1.207]
- lacE (BAMTA208_11105): LacE [K02788; EC 2.7.1.207]
- licA (BAMTA208_19510): lichenan-specific phosphotransferase system, EIIA component [K02759; EC 2.7.1.196, 2.7.1.205]
- ydhN (BAMTA208_19570): glucomannan-specific phosphotransferase system, EIIA component [K02759; EC 2.7.1.196, 2.7.1.205]
- licB (BAMTA208_19520): trigger enzyme: lichenan-specific phosphotransferase system, EIIB component [K02760; EC 2.7.1.196, 2.7.1.205]
- ydhM (BAMTA208_19565): YdhM [K02760; EC 2.7.1.196, 2.7.1.205]
- ywbA (BAMTA208_19445): PTS system, cellobiose-specific IIC component [K02761]
- licC (BAMTA208_19515): lichenan-specific phosphotransferase system, EIIC component [K02761]
- ydhO (BAMTA208_19575): oligo-alpha-mannoside phosphotransferase system enzyme IIC [K02761]
- fruA (BAMTA208_09950): phosphotransferase system (PTS) fructose-specific enzyme IIABC component [K02770; EC 2.7.1.202]
- fruK (BAMTA208_09955): fructose-1-phosphate kinase [K00882; EC 2.7.1.56]
